# Cardiolipin Biosynthesis CL(18:4(6Z,9Z,12Z,15Z)/18:0/20:5(5Z,8Z,11Z,14Z,17Z)/18:1(9Z)) (SMP0660161)

Organism: Rattus norvegicus
Category: Metabolite Pathway / Metabolic
Propagated by homology from S

## Description
Cardiolipin (CL) is an important component of the inner mitochondrial membrane where it constitutes about 20% of the total lipid composition. It is essential for the optimal function of numerous enzymes that are involved in mitochondrial energy metabolism (Wikipedia). Cardiolipin biosynthesis occurs mainly in the mitochondria, but there also exists an alternative synthesis route for CDP-diacylglycerol that takes place in the endoplasmic reticulum. This second route may supplement this pathway. All membrane-localized enzymes are coloured dark green in the image. First, dihydroxyacetone phosphate (or glycerone phosphate) from glycolysis is used by the cytosolic enzyme glycerol-3-phosphate dehydrogenase [NAD(+)] to synthesize sn-glycerol 3-phosphate. Second, the mitochondrial outer membrane enzyme glycerol-3-phosphate acyltransferase esterifies an acyl-group to the sn-1 position of sn-glycerol 3-phosphate to form 1-acyl-sn-glycerol 3-phosphate (lysophosphatidic acid or LPA). Third, the enzyme 1-acyl-sn-glycerol-3-phosphate acyltransferase converts LPA into phosphatidic acid (PA or 1,2-diacyl-sn-glycerol 3-phosphate) by esterifying an acyl-group to the sn-2 position of the glycerol backbone. PA is then transferred to the inner mitochondrial membrane to continue cardiolipin synthesis. Fourth, magnesium-dependent phosphatidate cytidylyltransferase catalyzes the conversion of PA into CDP-diacylglycerol. Fifth, CDP-diacylglycerol--glycerol-3-phosphate 3-phosphatidyltransferase synthesizes phosphatidylglycerophosphate (PGP). Sixth, phosphatidylglycerophosphatase and protein-tyrosine phosphatase dephosphorylates PGP to form phosphatidylglycerol (PG). Last, cardiolipin synthase catalyzes the synthesis of cardiolipin by transferring a phosphatidyl group from a second CDP-diacylglycerol to PG. It requires a divalent metal cation cofactor.

## References
PMID 15057822, PMID 22673903, PMID 15489334, PMID 15632090